# Metabolic pathways - Bordetella pertussis B1917 (part 4 of 7)
KEGG pathway bpet01100
Organism: Bordetella pertussis B1917 (Prokaryotes > Bacteria > Betaproteobacteria > Bordetella)
Projected from a reference pathway through KEGG orthologs, so not all of it need apply to this organism.

[Riboflavin biosynthesis, plants and bacteria, GTP => riboflavin/FMN/FAD (module M00125, partly present)]
Step 8: Riboflavin <=> FMN. ATP + Riboflavin <=> ADP + FMN (R00549, EC 2.7.1.26). Catalysed by riboflavin kinase / FMN adenylyltransferase: ribF (B1917_2081).
Step 9: FMN <=> FAD. ATP + FMN <=> Diphosphate + FAD (R00161, EC 2.7.7.2). Catalysed by riboflavin kinase / FMN adenylyltransferase: ribF.

[C5 isoprenoid biosynthesis, non-mevalonate pathway (module M00096, partly present)]
Step 1: D-Glyceraldehyde 3-phosphate + Pyruvate <=> 1-Deoxy-D-xylulose 5-phosphate. Pyruvate + D-Glyceraldehyde 3-phosphate <=> 1-Deoxy-D-xylulose 5-phosphate + CO2 (R05636, EC 2.2.1.7). Catalysed by 1-deoxy-D-xylulose-5-phosphate synthase: dxs (B1917_1056).
Step 2: 1-Deoxy-D-xylulose 5-phosphate <=> 2-C-Methyl-D-erythritol 4-phosphate. 2-C-Methyl-D-erythritol 4-phosphate + NADP+ <=> 1-Deoxy-D-xylulose 5-phosphate + NADPH + H+ (R05688, EC 1.1.1.267). Catalysed by 1-deoxy-D-xylulose-5-phosphate reductoisomerase: dxr (B1917_2433).
Step 3: 2-C-Methyl-D-erythritol 4-phosphate <=> 4-(Cytidine 5'-diphospho)-2-C-methyl-D-erythritol. 2-C-Methyl-D-erythritol 4-phosphate + CTP <=> 4-(Cytidine 5'-diphospho)-2-C-methyl-D-erythritol + Diphosphate (R05633, EC 2.7.7.60). Catalysed by 2-C-methyl-D-erythritol 4-phosphate cytidylyltransferase: ispD (B1917_3031).
Step 4: 4-(Cytidine 5'-diphospho)-2-C-methyl-D-erythritol <=> 2-Phospho-4-(cytidine 5'-diphospho)-2-C-methyl-D-erythritol. 4-(Cytidine 5'-diphospho)-2-C-methyl-D-erythritol + ATP <=> 2-Phospho-4-(cytidine 5'-diphospho)-2-C-methyl-D-erythritol + ADP (R05634, EC 2.7.1.148). Catalysed by 4-diphosphocytidyl-2-C-methyl-D-erythritol kinase: ipk (B1917_0696).
Step 5: 2-Phospho-4-(cytidine 5'-diphospho)-2-C-methyl-D-erythritol <=> 2-C-Methyl-D-erythritol 2,4-cyclodiphosphate. 2-Phospho-4-(cytidine 5'-diphospho)-2-C-methyl-D-erythritol <=> 2-C-Methyl-D-erythritol 2,4-cyclodiphosphate + CMP (R05637, EC 4.6.1.12). Catalysed by 2-C-methyl-D-erythritol 2,4-cyclodiphosphate synthase: ispF (B1917_3032).
Step 6: 2-C-Methyl-D-erythritol 2,4-cyclodiphosphate <=> 1-Hydroxy-2-methyl-2-butenyl 4-diphosphate. 2-C-Methyl-D-erythritol 2,4-cyclodiphosphate + 2 Reduced ferredoxin <=> 1-Hydroxy-2-methyl-2-butenyl 4-diphosphate + H2O + 2 Oxidized ferredoxin (R08689, EC 1.17.7.1). Catalysed by (E)-4-hydroxy-3-methylbut-2-enyl-diphosphate synthase: ispG (B1917_1982). Alternatively: 1-Hydroxy-2-methyl-2-butenyl 4-diphosphate + H2O + Oxidized flavodoxin <=> 2-C-Methyl-D-erythritol 2,4-cyclodiphosphate + Reduced flavodoxin (R10859, EC 1.17.7.3). Catalysed by (E)-4-hydroxy-3-methylbut-2-enyl-diphosphate synthase: ispG.
Step 7: 1-Hydroxy-2-methyl-2-butenyl 4-diphosphate <=> Isopentenyl diphosphate. 1-Hydroxy-2-methyl-2-butenyl 4-diphosphate + 2 Reduced ferredoxin + 2 H+ <=> Isopentenyl diphosphate + 2 Oxidized ferredoxin + H2O (R05884, EC 1.17.7.4). Catalysed by 4-hydroxy-3-methylbut-2-en-1-yl diphosphate reductase: ispH (B1917_2618).
Step 8: Isopentenyl diphosphate <=> Dimethylallyl diphosphate. Reaction R01123. No gene is listed for this step.

[Methylaspartate cycle (module M00740, partly present)]
Step 1: Oxaloacetate + Acetyl-CoA <=> Citrate. Reaction R00351 (gltA, B1917_2504, prpC), as in step 1 of module M00009.
Step 2: Citrate <=> cis-Aconitate. Reaction R01325 (acnA, acnB), as in step 2 of module M00009.
Step 3: cis-Aconitate <=> Isocitrate. Reaction R01900 (acnA, acnB), as in step 2 of module M00009.
Step 4: Isocitrate <=> Oxalosuccinate. Reaction R01899 (icd), as in step 3 of module M00009.
Step 5: Oxalosuccinate <=> 2-Oxoglutarate. Reaction R00268 (icd), as in step 3 of module M00009.
Step 6: 2-Oxoglutarate <=> L-Glutamate. L-Glutamate + NADP+ + H2O <=> 2-Oxoglutarate + Ammonia + NADPH + H+ (R00248, EC 1.4.1.13, 1.4.1.3, 1.4.1.4). Catalysed by glutamate dehydrogenase (NAD(P)+): gdhA (B1917_1651); glutamate dehydrogenase (NADP+): gdhA (B1917_0370); glutamate synthase (NADPH) large chain: gltB (B1917_3765); glutamate synthase (NADPH) small chain: gltD (B1917_3766).
Step 7: L-Glutamate <=> L-threo-3-Methylaspartate. Reaction R00262. No gene is listed for this step.
Step 8: L-threo-3-Methylaspartate <=> Mesaconate. L-threo-3-Methylaspartate <=> Mesaconate + Ammonia (R03696, EC 4.3.1.2). Catalysed by methylaspartate ammonia-lyase: B1917_0643, B1917_2973.
Step 9: Mesaconate <=> 2-Methylfumaryl-CoA. Reaction R10904. No gene is listed for this step.
Step 10: 2-Methylfumaryl-CoA <=> L-erythro-3-Methylmalyl-CoA. Reaction R05076. No gene is listed for this step.
Step 11: L-erythro-3-Methylmalyl-CoA <=> Glyoxylate. Reaction R00934. No gene is listed for this step.
Step 12: Glyoxylate + Acetyl-CoA <=> L-Malyl-CoA. Reaction R00473. No gene is listed for this step.
Step 13: L-Malyl-CoA <=> (S)-Malate. Reaction R10612. No gene is listed for this step.
Step 14: (S)-Malate <=> Oxaloacetate. Reaction R00342 (mdH), as in step 10 of module M00009.

[Pentose phosphate pathway (Pentose phosphate cycle) (module M00004, partly present)]
Step 1: beta-D-Glucose 6-phosphate <=> D-Glucono-1,5-lactone 6-phosphate. Reaction R02736 or R10907. No gene is listed for this step.
Step 2: D-Glucono-1,5-lactone 6-phosphate <=> 6-Phospho-D-gluconate. Reaction R02035. No gene is listed for this step.
Step 3: 6-Phospho-D-gluconate <=> D-Ribulose 5-phosphate. Reaction R01528 or R10221. No gene is listed for this step.
Step 4: D-Ribulose 5-phosphate <=> D-Xylulose 5-phosphate. Reaction R01529 (rpe), as in step 4 of module M00007.
Step 5: From the product of step 3: D-Ribulose 5-phosphate <=> D-Ribose 5-phosphate. Reaction R01056 (rpiA), as in step 5 of module M00007.
Step 6: D-Ribose 5-phosphate + D-Xylulose 5-phosphate <=> Sedoheptulose 7-phosphate + D-Glyceraldehyde 3-phosphate. Reaction R01641 (tktA), as in step 3 of module M00007.
Step 7: Sedoheptulose 7-phosphate + D-Glyceraldehyde 3-phosphate <=> D-Erythrose 4-phosphate + D-Fructose 6-phosphate. Reaction R08575 (talB), as in step 2 of module M00007.
Step 8: D-Erythrose 4-phosphate + D-Xylulose 5-phosphate <=> D-Fructose 6-phosphate + D-Glyceraldehyde 3-phosphate. Reaction R01067 (tktA), as in step 1 of module M00007.
Step 9: D-Fructose 6-phosphate <=> alpha-D-Glucose 6-phosphate. alpha-D-Glucose 6-phosphate <=> D-Fructose 6-phosphate (R13199, EC 5.3.1.9). Catalysed by glucose-6-phosphate isomerase: pgi (B1917_0680), pgi (B1917_1744).
Step 10: alpha-D-Glucose 6-phosphate <=> beta-D-Glucose 6-phosphate (R02739, EC 5.3.1.9). Catalysed by glucose-6-phosphate isomerase: pgi.

[Phenylacetate degradation, phenylaxetate => acetyl-CoA/succinyl-CoA (module M00878, partly present)]
Step 1: Phenylacetic acid <=> Phenylacetyl-CoA. ATP + Phenylacetic acid + CoA <=> AMP + Diphosphate + Phenylacetyl-CoA (R02539, EC 6.2.1.30). Catalysed by phenylacetate-CoA ligase: B1917_0633, paaK (B1917_1177).
Step 2: Phenylacetyl-CoA <=> 2-(1,2-Epoxy-1,2-dihydrophenyl)acetyl-CoA. Phenylacetyl-CoA + Oxygen + NADPH + H+ <=> 2-(1,2-Epoxy-1,2-dihydrophenyl)acetyl-CoA + H2O + NADP+ (R09838, EC 1.14.13.149). Catalysed by ring-1,2-phenylacetyl-CoA epoxidase subunit PaaA: paaA (B1917_1168); ring-1,2-phenylacetyl-CoA epoxidase subunit PaaB: paaB (B1917_1169); ring-1,2-phenylacetyl-CoA epoxidase subunit PaaC: paaC (B1917_1170); ring-1,2-phenylacetyl-CoA epoxidase subunit PaaD: paaD (B1917_1171).
Step 3: 2-(1,2-Epoxy-1,2-dihydrophenyl)acetyl-CoA <=> 2-Oxepin-2(3H)-ylideneacetyl-CoA (R09837, EC 5.3.3.18). Catalysed by 2-(1,2-epoxy-1,2-dihydrophenyl)acetyl-CoA isomerase: paaG (B1917_1175), B1917_1871, paaG (B1917_2026), B1917_2051, B1917_3402, B1917_3421.
Step 4: 2-Oxepin-2(3H)-ylideneacetyl-CoA <=> 3-Oxo-5,6-dehydrosuberyl-CoA semialdehyde. Reaction R09836. No gene is listed for this step.
Step 5: 3-Oxo-5,6-dehydrosuberyl-CoA semialdehyde <=> 3-Oxo-5,6-dehydrosuberyl-CoA. Reaction R09820. No gene is listed for this step.
Step 6: 3-Oxo-5,6-dehydrosuberyl-CoA <=> 5-Carboxy-2-pentenoyl-CoA. 3-Oxo-5,6-dehydrosuberyl-CoA + CoA <=> 5-Carboxy-2-pentenoyl-CoA + Acetyl-CoA (R09839, EC 2.3.1.223). Catalysed by 2-(1,2-epoxy-1,2-dihydrophenyl)acetyl-CoA isomerase: paaG, B1917_1871, B1917_2051, B1917_3402, B1917_3421.
Step 7: 5-Carboxy-2-pentenoyl-CoA <=> (3S)-3-Hydroxyadipyl-CoA. 5-Carboxy-2-pentenoyl-CoA + H2O <=> (3S)-3-Hydroxyadipyl-CoA (R06942, EC 4.2.1.17). Catalysed by enoyl-CoA hydratase: B1917_0546.
Step 8: (3S)-3-Hydroxyadipyl-CoA <=> 3-Oxoadipyl-CoA. (3S)-3-Hydroxyadipyl-CoA + NAD+ <=> 3-Oxoadipyl-CoA + NADH + H+ (R06941, EC 1.1.1.157). Catalysed by 3-hydroxybutyryl-CoA dehydrogenase: B1917_0217.
Step 9: 3-Oxoadipyl-CoA <=> Succinyl-CoA. Succinyl-CoA + Acetyl-CoA <=> CoA + 3-Oxoadipyl-CoA (R00829, EC 2.3.1.16). Catalysed by acetyl-CoA acyltransferase: B1917_0452.

[De novo pyrimidine biosynthesis, glutamine (+ PRPP) => UMP (module M00051, partly present)]
Step 1: L-Glutamine <=> Carbamoyl phosphate. 2 ATP + L-Glutamine + HCO3- + H2O <=> 2 ADP + Orthophosphate + L-Glutamate + Carbamoyl phosphate (R00575, EC 6.3.5.5). Catalysed by carbamoyl-phosphate synthase large subunit: carB (B1917_2403); carbamoyl-phosphate synthase small subunit: carA (B1917_2404).
Step 2: Carbamoyl phosphate <=> N-Carbamoyl-L-aspartate. Carbamoyl phosphate + L-Aspartate <=> Orthophosphate + N-Carbamoyl-L-aspartate (R01397, EC 2.1.3.2). Catalysed by aspartate carbamoyltransferase catalytic subunit: pyrB (B1917_0323), pyrB (B1917_1294).
Step 3: N-Carbamoyl-L-aspartate <=> (S)-Dihydroorotate. (S)-Dihydroorotate + H2O <=> N-Carbamoyl-L-aspartate (R01993, EC 3.5.2.3). Catalysed by dihydroorotase: pyrC (B1917_0324), pyrC (B1917_0800).
Step 4: (S)-Dihydroorotate <=> Orotate. (S)-Dihydroorotate + Quinone <=> Orotate + Hydroquinone (R01868, EC 1.3.5.2). Catalysed by dihydroorotate dehydrogenase: pyrD (B1917_3221).
Step 5: Orotate + 5-Phospho-alpha-D-ribose 1-diphosphate <=> Orotidine 5'-phosphate. Orotidine 5'-phosphate + Diphosphate <=> Orotate + 5-Phospho-alpha-D-ribose 1-diphosphate (R01870, EC 2.4.2.10). Catalysed by orotate phosphoribosyltransferase: pyrE (B1917_0372).
Step 6: Orotidine 5'-phosphate <=> UMP. Orotidine 5'-phosphate <=> UMP + CO2 (R00965, EC 4.1.1.23). Catalysed by orotidine-5'-phosphate decarboxylase: pyrF (B1917_3269).

[Leucine degradation, leucine => acetoacetate + acetyl-CoA (module M00036, partly present)]
Step 1: L-Leucine <=> 4-Methyl-2-oxopentanoate. L-Leucine + 2-Oxoglutarate <=> 4-Methyl-2-oxopentanoate + L-Glutamate (R01090, EC 2.6.1.42). Catalysed by branched-chain amino acid aminotransferase: ilvE, B1917_3351.
Step 2: 4-Methyl-2-oxopentanoate + Enzyme N6-(lipoyl)lysine => [Dihydrolipoyllysine-residue (2-methylpropanoyl)transferase] S-(3-methylbutanoyl)dihydrolipoyllysine. Reaction R07601 then R07602. No gene is listed for this step.
Step 3: [Dihydrolipoyllysine-residue (2-methylpropanoyl)transferase] S-(3-methylbutanoyl)dihydrolipoyllysine <=> 3-Methylbutanoyl-CoA + Enzyme N6-(dihydrolipoyl)lysine. Reaction R04097. No gene is listed for this step.
Step 4: Enzyme N6-(dihydrolipoyl)lysine <=> Enzyme N6-(lipoyl)lysine. Reaction R07618 (B1917_2106, odhL, lpdA), as in step 6 of module M00009.
Step 5: From the product of step 3: 3-Methylbutanoyl-CoA <=> 3-Methylcrotonyl-CoA. 3-Methylbutanoyl-CoA + FAD <=> 3-Methylcrotonyl-CoA + FADH2 (R04095, EC 1.3.8.7). Catalysed by acyl-CoA dehydrogenase: B1917_0312, B1917_3398, B1917_3431.
Step 6: 3-Methylcrotonyl-CoA <=> 3-Methylglutaconyl-CoA. ATP + 3-Methylcrotonyl-CoA + HCO3- <=> ADP + Orthophosphate + 3-Methylglutaconyl-CoA (R04138, EC 6.4.1.4). Catalysed by 3-methylcrotonyl-CoA carboxylase alpha subunit: accA (B1917_3582); 3-methylcrotonyl-CoA carboxylase beta subunit: accB (B1917_3581).
Step 7: 3-Methylglutaconyl-CoA <=> (S)-3-Hydroxy-3-methylglutaryl-CoA. (S)-3-Hydroxy-3-methylglutaryl-CoA <=> 3-Methylglutaconyl-CoA + H2O (R02085, EC 4.2.1.18). Catalysed by methylglutaconyl-CoA hydratase: B1917_1624.
Step 8: (S)-3-Hydroxy-3-methylglutaryl-CoA <=> Acetoacetate. (S)-3-Hydroxy-3-methylglutaryl-CoA <=> Acetyl-CoA + Acetoacetate (R01360, EC 4.1.3.4). Catalysed by hydroxymethylglutaryl-CoA lyase: hmgcL (B1917_3498), B1917_3706.

[NAD biosynthesis, tryptophan => quinolinate => NAD (module M00912, partly present)]
Step 1: L-Tryptophan <=> L-Formylkynurenine. L-Tryptophan + Oxygen <=> L-Formylkynurenine (R00678, EC 1.13.11.11). Catalysed by tryptophan 2,3-dioxygenase: B1917_2622.
Step 2: L-Formylkynurenine <=> L-Kynurenine. L-Formylkynurenine + H2O <=> Formate + L-Kynurenine (R01959, EC 3.5.1.9). Catalysed by arylformamidase: B1917_0303; arylformamidase: B1917_2621.
Step 3: L-Kynurenine <=> 3-Hydroxy-L-kynurenine. Reaction R01960. No gene is listed for this step.
Step 4: 3-Hydroxy-L-kynurenine <=> 3-Hydroxyanthranilate. 3-Hydroxy-L-kynurenine + H2O <=> 3-Hydroxyanthranilate + L-Alanine (R02668, EC 3.7.1.3). Catalysed by kynureninase: B1917_3501.
Step 5: 3-Hydroxyanthranilate <=> 2-Amino-3-carboxymuconate semialdehyde. Reaction R02665. No gene is listed for this step.
Step 6: 2-Amino-3-carboxymuconate semialdehyde <=> Quinolinate. Quinolinate + H2O <=> 2-Amino-3-carboxymuconate semialdehyde (R04293). Non-enzymatic.
Step 7: Quinolinate <=> Nicotinate D-ribonucleotide. Nicotinate D-ribonucleotide + Diphosphate + CO2 <=> Quinolinate + 5-Phospho-alpha-D-ribose 1-diphosphate (R03348, EC 2.4.2.19). Catalysed by nicotinate-nucleotide pyrophosphorylase (carboxylating): nadC (B1917_3737).
Step 8: Nicotinate D-ribonucleotide <=> Deamino-NAD+. ATP + Nicotinate D-ribonucleotide <=> Diphosphate + Deamino-NAD+ (R03005, EC 2.7.7.18). Catalysed by nicotinate-nucleotide adenylyltransferase: nadD (B1917_2219).
Step 9: Deamino-NAD+ <=> NAD+. ATP + Deamino-NAD+ + L-Glutamine + H2O <=> AMP + Diphosphate + NAD+ + L-Glutamate (R00257, EC 6.3.5.1). Catalysed by NAD+ synthase (glutamine-hydrolysing): nadE (B1917_1151).

[Thiamine biosynthesis, prokaryotes, AIR (+ DXP/tyrosine) => TMP/TPP (module M00127, partly present)]
Step 1: Sulfur-carrier protein <=> Adenylyl-[sulfur-carrier protein]. Reaction R07459. No gene is listed for this step.
Step 2: Adenylyl-[sulfur-carrier protein] <=> Thiocarboxy-[sulfur-carrier protein]. Reaction R07461. No gene is listed for this step.
Step 3: New starting compound: L-Tyrosine <=> Iminoglycine. Reaction R10246. No gene is listed for this step.
Step 4: 1-Deoxy-D-xylulose 5-phosphate + Iminoglycine + Thiocarboxy-[sulfur-carrier protein] <=> 2-[(2R,5Z)-2-Carboxy-4-methylthiazol-5(2H)-ylidene]ethyl phosphate. 1-Deoxy-D-xylulose 5-phosphate + Iminoglycine + Thiocarboxy-[sulfur-carrier protein] <=> 2-[(2R,5Z)-2-Carboxy-4-methylthiazol-5(2H)-ylidene]ethyl phosphate + Sulfur-carrier protein + 2 H2O (R10247, EC 2.8.1.10). Catalysed by thiazole synthase: thiG (B1917_3610).
Step 5: 2-[(2R,5Z)-2-Carboxy-4-methylthiazol-5(2H)-ylidene]ethyl phosphate <=> 2-(2-Carboxy-4-methylthiazol-5-yl)ethyl phosphate. Reaction R09977. No gene is listed for this step.
Step 6: New starting compound: Aminoimidazole ribotide <=> 4-Amino-2-methyl-5-(phosphooxymethyl)pyrimidine. Aminoimidazole ribotide + S-Adenosyl-L-methionine <=> 4-Amino-2-methyl-5-(phosphooxymethyl)pyrimidine + 5'-Deoxyadenosine + L-Methionine + Formate + CO (R03472, EC 4.1.99.17). Catalysed by phosphomethylpyrimidine synthase: thiC (B1917_0227).
Step 7: 4-Amino-2-methyl-5-(phosphooxymethyl)pyrimidine <=> 4-Amino-5-hydroxymethyl-2-methylpyrimidine diphosphate. ATP + 4-Amino-2-methyl-5-(phosphooxymethyl)pyrimidine <=> ADP + 4-Amino-5-hydroxymethyl-2-methylpyrimidine diphosphate (R04509, EC 2.7.4.7). Catalysed by hydroxymethylpyrimidine/phosphomethylpyrimidine kinase: thiD (B1917_0319), thiD (B1917_3611).
Step 8: 4-Amino-5-hydroxymethyl-2-methylpyrimidine diphosphate + 2-(2-Carboxy-4-methylthiazol-5-yl)ethyl phosphate <=> Thiamin monophosphate. 4-Amino-5-hydroxymethyl-2-methylpyrimidine diphosphate + 2-(2-Carboxy-4-methylthiazol-5-yl)ethyl phosphate <=> Thiamin monophosphate + Diphosphate + CO2 (R10712, EC 2.5.1.3). Catalysed by thiamine-phosphate pyrophosphorylase: thiE (B1917_0318).
Step 9: Thiamin monophosphate <=> Thiamin diphosphate. ATP + Thiamin monophosphate <=> ADP + Thiamin diphosphate (R00617, EC 2.7.4.16). Catalysed by thiamine-monophosphate kinase: thiL (B1917_3266).

[NAD biosynthesis, aspartate => quinolinate => NAD (module M00115, partly present)]
Step 1: L-Aspartate <=> Iminoaspartate. L-Aspartate + NAD+ <=> Iminoaspartate + NADH + H+ (R07410, EC 1.4.1.21). Catalysed by aspartate dehydrogenase: B1917_1714, B1917_3487. Alternatively: L-Aspartate + NADP+ <=> Iminoaspartate + NADPH + H+ (R07407, EC 1.4.1.21). Catalysed by aspartate dehydrogenase: B1917_1714, B1917_3487.
Step 2: Iminoaspartate <=> Quinolinate. Reaction R04292. No gene is listed for this step.
Step 3: Quinolinate <=> Nicotinate D-ribonucleotide. Reaction R03348 (nadC), as in step 7 of module M00912.
Step 4: Nicotinate D-ribonucleotide <=> Deamino-NAD+. Reaction R03005 (nadD), as in step 8 of module M00912.
Step 5: Deamino-NAD+ <=> NAD+. Reaction R00257 (nadE), as in step 9 of module M00912.

[Pyridoxal phosphate biosynthesis, erythrose-4P => pyridoxal-P (module M00124, partly present)]
Step 1: D-Erythrose 4-phosphate <=> 4-Phospho-D-erythronate. Reaction R01825. No gene is listed for this step.
Step 2: 4-Phospho-D-erythronate <=> 2-Oxo-3-hydroxy-4-phosphobutanoate. Reaction R04210. No gene is listed for this step.
Step 3: 2-Oxo-3-hydroxy-4-phosphobutanoate <=> O-Phospho-4-hydroxy-L-threonine. O-Phospho-4-hydroxy-L-threonine + 2-Oxoglutarate <=> 2-Oxo-3-hydroxy-4-phosphobutanoate + L-Glutamate (R05085, EC 2.6.1.52). Catalysed by phosphoserine aminotransferase: serC.
Step 4: O-Phospho-4-hydroxy-L-threonine <=> 2-Amino-3-oxo-4-phosphonooxybutyrate. O-Phospho-4-hydroxy-L-threonine + NAD+ <=> 2-Amino-3-oxo-4-phosphonooxybutyrate + NADH + H+ (R05681, EC 1.1.1.262). Catalysed by 4-hydroxythreonine-4-phosphate dehydrogenase: B1917_1065.
Step 5: 2-Amino-3-oxo-4-phosphonooxybutyrate <=> 3-Amino-2-oxopropyl phosphate. 2-Amino-3-oxo-4-phosphonooxybutyrate <=> 3-Amino-2-oxopropyl phosphate + CO2 (R07406, EC 1.1.1.262). Catalysed by 4-hydroxythreonine-4-phosphate dehydrogenase: B1917_1065.
Step 6: 3-Amino-2-oxopropyl phosphate <=> Pyridoxine phosphate. 3-Amino-2-oxopropyl phosphate + 1-Deoxy-D-xylulose 5-phosphate <=> Pyridoxine phosphate + Orthophosphate + 2 H2O (R05838, EC 2.6.99.2). Catalysed by pyridoxine 5-phosphate synthase: pdxJ (B1917_1856).
Step 7: Pyridoxine phosphate <=> Pyridoxal phosphate. Pyridoxine phosphate + Oxygen <=> Hydrogen peroxide + Pyridoxal phosphate (R00278, EC 1.4.3.5). Catalysed by pyridoxamine 5'-phosphate oxidase: pdxH (B1917_0571).

[GABA (gamma-Aminobutyrate) shunt (module M00027, partly present)]
Step 1: L-Glutamate <=> 4-Aminobutanoate. Reaction R00261. No gene is listed for this step.
Step 2: 4-Aminobutanoate <=> Succinate semialdehyde. 4-Aminobutanoate + 2-Oxoglutarate <=> Succinate semialdehyde + L-Glutamate (R01648, EC 2.6.1.19). Catalysed by 4-aminobutyrate aminotransferase: goaG (B1917_1750); 4-aminobutyrate aminotransferase / (S)-3-amino-2-methylpropionate transaminase / 5-aminovalerate transaminase: B1917_2206. Alternatively: 4-Aminobutanoate + Pyruvate <=> Succinate semialdehyde + L-Alanine (R10178, EC 2.6.1.96). Catalysed by 4-aminobutyrate---pyruvate transaminase: B1917_2213.
Step 3: Succinate semialdehyde <=> Succinate. Succinate semialdehyde + NAD+ + H2O <=> Succinate + NADH + H+ (R00713, EC 1.2.1.16). Catalysed by succinate-semialdehyde dehydrogenase / glutarate-semialdehyde dehydrogenase: gabD (B1917_1749), gabD (B1917_3065), B1917_3636. Alternatively: Succinate semialdehyde + NADP+ + H2O <=> Succinate + NADPH + H+ (R00714, EC 1.2.1.16, 1.2.1.79). Catalysed by succinate-semialdehyde dehydrogenase / glutarate-semialdehyde dehydrogenase: gabD, B1917_3636.

[Trehalose biosynthesis, D-glucose-1P => trehalose (module M00565, partly present)]
Step 1: D-Glucose 1-phosphate <=> ADP-glucose. Reaction R00948. No gene is listed for this step.
Step 2: ADP-glucose <=> Amylose. Reaction R02421. No gene is listed for this step.
Step 3: Amylose <=> Starch (R02110, EC 2.4.1.18). Catalysed by 1,4-alpha-glucan branching enzyme: glgB (B1917_2527).
Step 4: Starch <=> Maltodextrin. Starch + n H2O <=> (n+1) Maltodextrin (R11261, EC 3.2.1.68). Catalysed by isoamylase: glgX (B1917_2528).
Step 5: Maltodextrin <=> 1-alpha-D-[(1->4)-alpha-D-Glucosyl](n-1)-alpha-D-glucopyranoside (R01824, EC 5.4.99.15). Catalysed by (1->4)-alpha-D-glucan 1-alpha-D-glucosylmutase: B1917_2531.
Step 6: 1-alpha-D-[(1->4)-alpha-D-Glucosyl](n-1)-alpha-D-glucopyranoside <=> alpha,alpha-Trehalose. 1-alpha-D-[(1->4)-alpha-D-Glucosyl](n-1)-alpha-D-glucopyranoside + H2O <=> alpha,alpha-Trehalose + Maltodextrin (R11256, EC 3.2.1.141). Catalysed by maltooligosyltrehalose trehalohydrolase: B1917_2529.

[Pyrimidine degradation, uracil => 3-hydroxypropanoate (module M00939, partly present)]
Step 1: Uracil <=> (Z)-3-Ureidoacrylate peracid. Reaction R09936. No gene is listed for this step.
Step 2: (Z)-3-Ureidoacrylate peracid <=> (Z)-3-Peroxyaminoacrylate. (Z)-3-Ureidoacrylate peracid + H2O <=> (Z)-3-Peroxyaminoacrylate + Carbamate (R09947, EC 3.5.1.110). Catalysed by ureidoacrylate peracid hydrolase: B1917_0863.
Step 3: (Z)-3-Peroxyaminoacrylate <=> Aminoacrylate (R09982). Catalysed by aminoacrylate peracid reductase: B1917_1728.
Step 4: Aminoacrylate <=> 3-Oxopropanoate. Aminoacrylate + H2O <=> 3-Oxopropanoate + Ammonia (R09983, EC 3.5.1.-). Catalysed by aminoacrylate hydrolase: bioH (B1917_1713).
Step 5: 3-Oxopropanoate <=> 3-Hydroxypropanoate. 3-Hydroxypropanoate + NADP+ <=> 3-Oxopropanoate + NADPH + H+ (R09289, EC 1.1.1.-). Catalysed by 3-hydroxypropanoate dehydrogenase: B1917_2612.

[Proline metabolism (module M00972, partly present)]
Step 1: L-Ornithine <=> L-Glutamate 5-semialdehyde. L-Ornithine + 2-Oxoglutarate <=> L-Glutamate 5-semialdehyde + L-Glutamate (R00667, EC 2.6.1.13). Catalysed by ornithine--oxo-acid transaminase: rocD (B1917_3516).
Step 2: L-Glutamate 5-semialdehyde <=> (S)-1-Pyrroline-5-carboxylate. L-Glutamate 5-semialdehyde <=> (S)-1-Pyrroline-5-carboxylate + H2O (R03314). Non-enzymatic.
Step 3: (S)-1-Pyrroline-5-carboxylate <=> L-Proline. L-Proline + NAD+ <=> (S)-1-Pyrroline-5-carboxylate + NADH + H+ (R01248, EC 1.5.1.2). Catalysed by pyrroline-5-carboxylate reductase: proC. Alternatively: Reaction R01251 (proC), as in step 4 of module M00015.
Step 4: L-Proline <=> (S)-1-Pyrroline-5-carboxylate. Reaction R01253 (putA), as in step 1 of module M00970.

[Adenine ribonucleotide degradation, AMP => Urate (module M00958, partly present)]
Step 1: AMP <=> IMP. Reaction R00181. No gene is listed for this step.
Step 2: IMP <=> Inosine. IMP + H2O <=> Inosine + Orthophosphate (R01126, EC 3.1.3.5). Catalysed by 5'-nucleotidase: B1917_0297; 5'/3'-nucleotidase: surE (B1917_2116).
Step 3: From the substrate of step 1: AMP <=> Adenosine. AMP + H2O <=> Adenosine + Orthophosphate (R00183, EC 3.1.3.5). Catalysed by 5'-nucleotidase: B1917_0297; 5'/3'-nucleotidase: surE.
Step 4: Adenosine <=> Inosine. Adenosine + H2O <=> Inosine + Ammonia (R01560, EC 3.5.4.4). Catalysed by purine-nucleoside/S-methyl-5'-thioadenosine phosphorylase / adenosine deaminase: B1917_2706.
Step 5: Inosine <=> Hypoxanthine. Inosine + Orthophosphate <=> Hypoxanthine + alpha-D-Ribose 1-phosphate (R01863, EC 2.4.2.1). Catalysed by purine-nucleoside/S-methyl-5'-thioadenosine phosphorylase / adenosine deaminase: B1917_2706.
Step 6: Hypoxanthine <=> Xanthine. Reaction R01768 or R01769. No gene is listed for this step.
Step 7: Xanthine <=> Urate. Reaction R02103 or R02107. No gene is listed for this step.

[C1-unit interconversion, prokaryotes (module M00140, partly present)]
Step 1: Tetrahydrofolate <=> 5,10-Methylenetetrahydrofolate. 5,10-Methylenetetrahydrofolate + Glycine + H2O <=> Tetrahydrofolate + L-Serine (R00945, EC 2.1.2.1). Catalysed by glycine hydroxymethyltransferase: glyA (B1917_0881).
Step 2: 5,10-Methylenetetrahydrofolate <=> 5,10-Methenyltetrahydrofolate. 5,10-Methylenetetrahydrofolate + NADP+ <=> 5,10-Methenyltetrahydrofolate + NADPH (R01220, EC 1.5.1.5). Catalysed by methylenetetrahydrofolate dehydrogenase (NADP+) / methenyltetrahydrofolate cyclohydrolase: folD (B1917_1337), folD (B1917_2857).
Step 3: 5,10-Methenyltetrahydrofolate <=> 10-Formyltetrahydrofolate. 5,10-Methenyltetrahydrofolate + H2O <=> 10-Formyltetrahydrofolate + H+ (R01655, EC 3.5.4.9). Catalysed by methylenetetrahydrofolate dehydrogenase (NADP+) / methenyltetrahydrofolate cyclohydrolase: folD.
Step 4: 10-Formyltetrahydrofolate <=> Tetrahydrofolate. Reaction R00943. No gene is listed for this step.

[Isoleucine biosynthesis, pyruvate => 2-oxobutanoate (module M00535, partly present)]
Step 1: Pyruvate <=> (R)-2-Methylmalate. Reaction R07399. No gene is listed for this step.
Step 2: (R)-2-Methylmalate <=> 2-Methylmaleate. (R)-2-Methylmalate <=> 2-Methylmaleate + H2O (R03896, EC 4.2.1.35). Catalysed by 3-isopropylmalate/(R)-2-methylmalate dehydratase large subunit: leuC; 3-isopropylmalate/(R)-2-methylmalate dehydratase small subunit: leuD.
Step 3: 2-Methylmaleate <=> D-erythro-3-Methylmalate. 2-Methylmaleate + H2O <=> D-erythro-3-Methylmalate (R03898, EC 4.2.1.35). Catalysed by 3-isopropylmalate/(R)-2-methylmalate dehydratase large subunit: leuC; 3-isopropylmalate/(R)-2-methylmalate dehydratase small subunit: leuD.
Step 4: D-erythro-3-Methylmalate <=> 2-Oxobutanoate. 2-Oxobutanoate + CO2 + NADH + H+ <=> D-erythro-3-Methylmalate + NAD+ (R00994, EC 1.1.1.85). Catalysed by 3-isopropylmalate dehydrogenase: leuB.

[Nicotinate degradation, nicotinate => fumarate (module M00622, partly present)]
Step 1: Nicotinate <=> 6-Hydroxynicotinate. Reaction R09473. No gene is listed for this step.
Step 2: 6-Hydroxynicotinate <=> 2,5-Dihydroxypyridine. Reaction R08764. No gene is listed for this step.
Step 3: 2,5-Dihydroxypyridine <=> N-Formylmaleamic acid. 2,5-Dihydroxypyridine + Oxygen <=> N-Formylmaleamic acid (R09125, EC 1.13.11.9). Catalysed by 2,5-dihydroxypyridine 5,6-dioxygenase: B1917_3473.
Step 4: N-Formylmaleamic acid <=> Maleamate. Reaction R09126. No gene is listed for this step.
Step 5: Maleamate <=> Maleic acid. Maleic acid + Ammonia <=> Maleamate + H2O (R03540, EC 3.5.1.107). Catalysed by maleamate amidohydrolase: B1917_3472.
Step 6: Maleic acid <=> Fumarate (R01087, EC 5.2.1.1). Catalysed by maleate isomerase: B1917_3277, maiA (B1917_3475).

[dTDP-L-Rha biosynthesis, Glc-1P => dTDP-L-Rha (module M00793, partly present)]
Step 1: D-Glucose 1-phosphate <=> dTDP-glucose. Reaction R02328. No gene is listed for this step.
Step 2: dTDP-glucose <=> dTDP-4-oxo-6-deoxy-D-glucose. dTDP-glucose <=> dTDP-4-oxo-6-deoxy-D-glucose + H2O (R06513, EC 4.2.1.46). Catalysed by dTDP-glucose 4,6-dehydratase: rfbB (B1917_0114).
Step 3: dTDP-4-oxo-6-deoxy-D-glucose <=> dTDP-4-dehydro-beta-L-rhamnose (R06514, EC 5.1.3.13). Catalysed by dTDP-4-dehydrorhamnose 3,5-epimerase: rfbC (B1917_0112).
Step 4: dTDP-4-dehydro-beta-L-rhamnose <=> dTDP-L-rhamnose. dTDP-L-rhamnose + NADP+ <=> dTDP-4-dehydro-beta-L-rhamnose + NADPH + H+ (R02777, EC 1.1.1.133). Catalysed by dTDP-4-dehydrorhamnose reductase: rfbD (B1917_0113).

[Thiamine salvage pathway, HMP/HET => TMP (module M00899, partly present)]
Step 1: 5-(2-Hydroxyethyl)-4-methylthiazole <=> 4-Methyl-5-(2-phosphooxyethyl)thiazole. Reaction R04448. No gene is listed for this step.
Step 2: New starting compound: 4-Amino-5-hydroxymethyl-2-methylpyrimidine <=> 4-Amino-2-methyl-5-(phosphooxymethyl)pyrimidine. ATP + 4-Amino-5-hydroxymethyl-2-methylpyrimidine <=> ADP + 4-Amino-2-methyl-5-(phosphooxymethyl)pyrimidine (R03471, EC 2.7.1.49). Catalysed by hydroxymethylpyrimidine/phosphomethylpyrimidine kinase: thiD.
Step 3: 4-Amino-2-methyl-5-(phosphooxymethyl)pyrimidine <=> 4-Amino-5-hydroxymethyl-2-methylpyrimidine diphosphate. Reaction R04509 (thiD), as in step 7 of module M00127.
Step 4: 4-Amino-5-hydroxymethyl-2-methylpyrimidine diphosphate + 4-Methyl-5-(2-phosphooxyethyl)thiazole <=> Thiamin monophosphate. 4-Amino-5-hydroxymethyl-2-methylpyrimidine diphosphate + 4-Methyl-5-(2-phosphooxyethyl)thiazole <=> Diphosphate + Thiamin monophosphate (R03223, EC 2.5.1.3). Catalysed by thiamine-phosphate pyrophosphorylase: thiE.

[C10-C20 isoprenoid biosynthesis, bacteria (module M00364, partly present)]
Step 1: Dimethylallyl diphosphate + Isopentenyl diphosphate <=> Geranyl diphosphate. Dimethylallyl diphosphate + Isopentenyl diphosphate <=> Diphosphate + Geranyl diphosphate (R01658, EC 2.5.1.1). Catalysed by farnesyl diphosphate synthase: B1917_1055.
Step 2: Geranyl diphosphate + Isopentenyl diphosphate <=> trans,trans-Farnesyl diphosphate. Geranyl diphosphate + Isopentenyl diphosphate <=> Diphosphate + trans,trans-Farnesyl diphosphate (R02003, EC 2.5.1.10). Catalysed by farnesyl diphosphate synthase: B1917_1055.
Step 3: trans,trans-Farnesyl diphosphate + Isopentenyl diphosphate <=> Geranylgeranyl diphosphate. Reaction R02061. No gene is listed for this step.

[Methionine degradation (module M00035, partly present)]
Step 1: L-Methionine <=> S-Adenosyl-L-methionine. Orthophosphate + Diphosphate + S-Adenosyl-L-methionine <=> ATP + L-Methionine + H2O (R00177, EC 2.5.1.6). Catalysed by S-adenosylmethionine synthetase: metK (B1917_0755).
Step 2: S-Adenosyl-L-methionine <=> S-Adenosyl-L-homocysteine. Reaction R04858. No gene is listed for this step.
Step 3: S-Adenosyl-L-homocysteine <=> L-Homocysteine. S-Adenosyl-L-homocysteine + H2O <=> Adenosine + L-Homocysteine (R00192, EC 3.13.2.1). Catalysed by adenosylhomocysteinase: acyH (B1917_0752).
Step 4: L-Serine + L-Homocysteine <=> L-Cystathionine. Reaction R01290. No gene is listed for this step.

[Polyamine biosynthesis, arginine => agmatine => putrescine => spermidine (module M00133, partly present)]
Step 1: L-Arginine <=> Agmatine. L-Arginine <=> Agmatine + CO2 (R00566, EC 4.1.1.19). Catalysed by arginine decarboxylase: B1917_0194.
Step 2: Agmatine <=> Putrescine. Agmatine + H2O <=> Putrescine + Urea (R01157, EC 3.5.3.11). Catalysed by agmatinase: B1917_1453.
Step 3: New starting compound: S-Adenosyl-L-methionine <=> S-Adenosylmethioninamine. Reaction R00178. No gene is listed for this step.
Step 4: S-Adenosylmethioninamine + Putrescine <=> Spermidine. Reaction R01920. No gene is listed for this step.

[Glutathione biosynthesis, glutamate => glutathione (module M00118, partly present)]
Step 1: L-Glutamate <=> gamma-L-Glutamyl-L-cysteine. ATP + L-Glutamate + L-Cysteine <=> ADP + Orthophosphate + gamma-L-Glutamyl-L-cysteine (R00894, EC 6.3.2.2). Catalysed by glutamate---cysteine ligase / carboxylate-amine ligase: B1917_3458.
Step 2: gamma-L-Glutamyl-L-cysteine <=> Glutathione. ATP + gamma-L-Glutamyl-L-cysteine + Glycine <=> ADP + Orthophosphate + Glutathione (R00497, EC 6.3.2.3). Catalysed by glutathione synthase: gshB (B1917_1421).

[UDP-Glc biosynthesis, Glc => UDP-Glc (module M00549, partly present)]
Step 1: alpha-D-Glucose <=> alpha-D-Glucose 6-phosphate. Reaction R01786 or R02189. No gene is listed for this step.
Step 2: alpha-D-Glucose 6-phosphate <=> D-Glucose 1-phosphate. D-Glucose 1-phosphate <=> alpha-D-Glucose 6-phosphate (R00959, EC 5.4.2.2). Catalysed by phosphomannomutase / phosphoglucomutase: pgm (B1917_0681), pgm (B1917_1743).
Step 3: D-Glucose 1-phosphate <=> UDP-glucose. UTP + D-Glucose 1-phosphate <=> Diphosphate + UDP-glucose (R00289, EC 2.7.7.9). Catalysed by UTP--glucose-1-phosphate uridylyltransferase: B1917_3204.

[Catechol ortho-cleavage, catechol => 3-oxoadipate (module M00568, partly present)]
Step 1: Catechol <=> cis,cis-Muconate. Reaction R00817. No gene is listed for this step.
Step 2: cis,cis-Muconate <=> (S)-5-Oxo-2,5-dihydrofuran-2-acetate. Reaction R06989. No gene is listed for this step.
Step 3: (S)-5-Oxo-2,5-dihydrofuran-2-acetate <=> 2-Oxo-2,3-dihydrofuran-5-acetate (R06990, EC 5.3.3.4). Catalysed by muconolactone D-isomerase: catC2 (B1917_0211).
Step 4: 2-Oxo-2,3-dihydrofuran-5-acetate <=> 3-Oxoadipate. 2-Oxo-2,3-dihydrofuran-5-acetate + H2O <=> 3-Oxoadipate (R02991, EC 3.1.1.24). Catalysed by 3-oxoadipate enol-lactonase: catD2 (B1917_0209), B1917_1893.

[Guanine ribonucleotide degradation, GMP => Urate (module M00959, partly present)]
Step 1: GMP <=> Guanosine. GMP + H2O <=> Guanosine + Orthophosphate (R01227, EC 3.1.3.5). Catalysed by 5'-nucleotidase: B1917_0297; 5'/3'-nucleotidase: surE.
Step 2: Guanosine <=> Guanine. Guanosine + Orthophosphate <=> Guanine + alpha-D-Ribose 1-phosphate (R02147, EC 2.4.2.1). Catalysed by purine-nucleoside/S-methyl-5'-thioadenosine phosphorylase / adenosine deaminase: B1917_2706.
